Exchange and demand reactions in an organism or community that the file does not name
Subsystem of bin90.mdl (vicru93/Community-scale-metabolic-modelling-in-AD), a genome-scale metabolic model of an organism or community that the file does not name. It holds 104 reactions.

Boundary reactions, extracellular space, both ways: H+; D-Mannose; gly-asp-L; Cytidine; Ala-Ala; gly-pro-L; Gly-Met; Thiamin; Ca2+; Citrate; gly-glu-L; H2S; Deoxyadenosine; Deoxyuridine; Gly-Leu; H2; Deoxycytidine; L-Proline; Ala-Leu; Sulfate; Enterobactin; gly-asn-L; CO2; Zn2+; Deoxyinosine; L-alanylglycine; Ala-Gln; Myristic acid; Acetate; Uracil; NADP; Na+; Mg; Ni2+; Gly-Tyr; Salicin; Putrescine; Sucrose; Fe-enterochlin; GMP; Choline; GLUM; Mn2+; Butyro-betaine; GSH; Cytosine; Oxalate; L-Tryptophan; D-Glucose; Acetaldehyde; Inosine; Ethanol; Tetrathionate; Spermidine; Thymidine; Palmitate; AMP; Riboflavin; ARSENOBETAINE; Cys-Gly; H2O; Sulfite; Co2+; D-Lactate; met-L-ala-L; NH3; ocdca; Adenosine; BET; ala-L-asp-L; ala-L-glu-L; Cu2+; K+; CoA; Nitrite; fe3; Maltose; ala-L-Thr-L; D-Mannitol; (R)-1,2-Propanediol; TRHL; Dulcose; Folate; L-Methionine; Phosphate; crotonobetaine; Gly-Phe; Ala-His; O2; N-Acetyl-D-glucosamine; Gly-Gln; Formate; Gly-Cys; Ursin; Uridine; Fe2+; Pyruvate; H2S2O3; Deoxyguanosine; XAN; Cl-; D-Fructose.
Boundary reactions, cytosol, leaves the system: glycogen(n-1); Biomass.